One subsystem of 56425.4 (emmamglass/ProbioticsAndWomensHealth), a genome-scale metabolic model of Mycobacterium bohemicum: 8 reactions and 25 genes.
The model file names no subsystems; reactions are grouped by the subsystem or pathway that their identifiers have in BiGG, VMH, KEGG or MetaCyc, so a group may be only a fragment of its pathway.
Gene identifiers with a prefix, such as twi:Thewi_1727, appear to be sequence matches in KEGG and can belong to other species.

1. 2-Dehydro-3-Deoxy-D-Pentonate Glycolaldehyde-Lyase (Pyruvate-Forming), EC 4.1.2.28
   2-Dehydro-3-deoxy-D-xylonate <-> Glycolaldehyde + Pyruvate  (cytosol)
   Genes: twi:Thewi_1727

2. 2,5-dioxopentanoate:NADP+ 5-oxidoreductase, EC 1.2.1.26, 1.2.1.3
   2,5-Dioxopentanoate + H2O + NADP <-> NADPH + 2-Oxoglutarate + 2 H+  (cytosol)
   Genes: mia:OCU_13130 or mir:OCQ_12480 or mchi:AN480_03015 or mav:MAV_1275 or myo:OEM_15090 or mid:MIP_07359 or mye:AB431_19150 or myo:OEM_50510 or rop:ROP_pROB01-04030 or mshg:MSG_00310 or myo:OEM_08170

3. GALU, EC 2.7.7.9
   UTP + Glucose-1-phosphate <-> PPi + UDP-glucose  (cytosol)
   Genes: mpa:MAP_0924 or dao:Desac_2149

4. 2-Dehydro-3-deoxy-D-gluconate:NAD+ 5-oxidoreductase, EC 1.1.1.125, 1.1.1.127
   2-keto-3-deoxygluconate + NAD <-> 2,5-Diketo-3-deoxy-D-gluconate + NADH + H+  (cytosol)
   Genes: mtc:MT1753.1 or ntd:EGO55_18065 or acta:C1701_23460 or spkc:KC8_04585

5. D-xylose:NADP+ 1-oxidoreductase, EC 1.1.1.179
   beta-D-Xylose + NADP <-> D-Xylonolactone + NADPH + H+  (cytosol)
   Genes: pow:IJ21_19870 or plw:D5F53_10085

6. D-xylose:NAD+ 1-oxidoreductase, EC 1.1.1.121
   NAD + beta-D-Xylose <-> NADH + H+ + D-Xylonolactone  (cytosol)
   Genes: pow:IJ21_19870 or plw:D5F53_10085

7. 2,3-cis-polyol(DPN) dehydrogenase (C3-5), EC 1.1.1.9
   Xylitol + NAD <-> NADH + H+ + D-Lyxulose  (cytosol)
   Genes: bha:BH1951 or mfj:MFLOJ_31770 or bsol:FSW04_02200

8. Xylulokinase, EC 2.7.1.17
   D-Lyxulose + ATP <-> ADP + H+ + D-Xylulose5-phosphate  (cytosol)
   Genes: mmm:W7S_21620 or mmi:MMAR_2328

Genes: twi:Thewi_1727, mia:OCU_13130, mir:OCQ_12480, mchi:AN480_03015, mav:MAV_1275, myo:OEM_15090, mid:MIP_07359, mye:AB431_19150, myo:OEM_50510, rop:ROP_pROB01-04030, mshg:MSG_00310, myo:OEM_08170, mpa:MAP_0924, dao:Desac_2149, mtc:MT1753.1, ntd:EGO55_18065, acta:C1701_23460, spkc:KC8_04585, mmm:W7S_21620, mmi:MMAR_2328, pow:IJ21_19870, plw:D5F53_10085, bha:BH1951, mfj:MFLOJ_31770, bsol:FSW04_02200

Subsystem: Pentose and glucuronate interconversions